A KEGG organism pathway
Organism: Sporosarcina sp. PTS2304 (Prokaryotes > Bacteria > Bacilli > Sporosarcina)
Derived from the reference map by orthology, which does not show that the pathway is active here.
Only part of this genome's gene assignments is listed here.

[Reactions]
- D-Ornithine <=> 5-Amino-2-oxopentanoic acid. D-Ornithine + 2-Oxo acid <=> 5-Amino-2-oxopentanoic acid + D-Amino acid (R02459, EC 2.6.1.21). Catalysed by D-alanine transaminase: dat (DV702_06915).
- D-Arginine <=> 5-Guanidino-2-oxopentanoate. D-Arginine + 2-Oxo acid <=> 5-Guanidino-2-oxopentanoate + D-Amino acid (R02924, EC 2.6.1.21). Catalysed by D-alanine transaminase: dat.
- L-Alanine <=> D-Alanine (R00401, EC 5.1.1.1). Catalysed by alanine racemase: alr (DV702_11495).
- D-Alanine <=> Pyruvate. D-Alanine + 2-Oxoglutarate <=> Pyruvate + D-Glutamate (R01148, EC 2.6.1.21). Catalysed by D-alanine transaminase: dat.
- D-Alanine <=> Pyruvate. D-Amino acid + Pyruvate <=> 2-Oxo acid + D-Alanine (R01344, EC 2.6.1.21). Catalysed by D-alanine transaminase: dat.
- D-Glutamate => UDP-N-acetylmuramoyl-L-alanyl-D-glutamate. ATP + UDP-N-acetylmuramoyl-L-alanine + D-Glutamate <=> ADP + Orthophosphate + UDP-N-acetylmuramoyl-L-alanyl-D-glutamate (R02783, EC 6.3.2.9). Catalysed by UDP-N-acetylmuramoylalanine--D-glutamate ligase: DV702_02170.
- D-Phenylalanine <=> Phenylpyruvate. D-Phenylalanine + 2-Oxoglutarate <=> Phenylpyruvate + D-Glutamate (R01582, EC 2.6.1.21). Catalysed by D-alanine transaminase: dat.
- LL-2,6-Diaminoheptanedioate <=> meso-2,6-Diaminoheptanedioate (R02735, EC 5.1.1.7). Catalysed by diaminopimelate epimerase: DV702_14335.
- meso-2,6-Diaminoheptanedioate => L-Lysine. meso-2,6-Diaminoheptanedioate <=> L-Lysine + CO2 (R00451, EC 4.1.1.20). Catalysed by diaminopimelate decarboxylase: lysA (DV702_03255).
- D-Lysine => 6-Amino-2-oxohexanoate. D-Lysine + 2-Oxo acid <=> 6-Amino-2-oxohexanoate + D-Amino acid (R02851, EC 2.6.1.21). Catalysed by D-alanine transaminase: dat.

Name of this pathway: D-Amino acid metabolism - Sporosarcina sp. PTS2304
KEGG pathway spos00470
Class: Metabolism > Metabolism of other amino acids
